A KEGG organism pathway
Organism: Arthrobacter sp. 24S4-2 (Prokaryotes > Bacteria > Actinomycetota > Arthrobacter)
The steps and any description are KEGG's general ones. This genome's genes are matched to them by orthology.
Only part of this genome's gene assignments is listed here. (part 1 of 3)

## Reaction sequence 1
1) ADP <=> dADP. dADP + Thioredoxin disulfide + H2O <=> Thioredoxin + ADP (R02017, EC 1.17.4.1). Catalysed by ribonucleoside-diphosphate reductase alpha chain: nrdE (FCN77_15585); ribonucleoside-diphosphate reductase beta chain: nrdF (FCN77_15575).
2) dADP <=> dATP. ATP + dADP <=> ADP + dATP (R01137, EC 2.7.4.6). Catalysed by nucleoside-diphosphate kinase: FCN77_15780.
3) New starting compound: GDP <=> dGDP. dGDP + Thioredoxin disulfide + H2O <=> GDP + Thioredoxin (R02019, EC 1.17.4.1). Catalysed by ribonucleoside-diphosphate reductase alpha chain: nrdE; ribonucleoside-diphosphate reductase beta chain: nrdF.
4) dGDP <=> dGTP. ATP + dGDP <=> ADP + dGTP (R01857, EC 2.7.4.6). Catalysed by nucleoside-diphosphate kinase: FCN77_15780.
5) New starting compound: CDP <=> dCDP. dCDP + Thioredoxin disulfide + H2O <=> Thioredoxin + CDP (R02024, EC 1.17.4.1). Catalysed by ribonucleoside-diphosphate reductase alpha chain: nrdE; ribonucleoside-diphosphate reductase beta chain: nrdF.
6) dCDP <=> dCTP. ATP + dCDP <=> ADP + dCTP (R02326, EC 2.7.4.6). Catalysed by nucleoside-diphosphate kinase: FCN77_15780.
7) New starting compound: UDP <=> dUDP. dUDP + Thioredoxin disulfide + H2O <=> Thioredoxin + UDP (R02018, EC 1.17.4.1). Catalysed by ribonucleoside-diphosphate reductase alpha chain: nrdE; ribonucleoside-diphosphate reductase beta chain: nrdF.
8) dUDP <=> dUTP. ATP + dUDP <=> ADP + dUTP (R02331, EC 2.7.4.6). Catalysed by nucleoside-diphosphate kinase: FCN77_15780.

## Reaction sequence 2
1) Benzoate <=> (1R,6S)-1,6-Dihydroxycyclohexa-2,4-diene-1-carboxylate. Benzoate + NADH + H+ + Oxygen <=> (1R,6S)-1,6-Dihydroxycyclohexa-2,4-diene-1-carboxylate + NAD+ (R05621, EC 1.14.12.10). Catalysed by benzoate/toluate 1,2-dioxygenase subunit alpha: benA (FCN77_12615); benzoate/toluate 1,2-dioxygenase subunit beta: benB (FCN77_12610); benzoate/toluate 1,2-dioxygenase reductase component: FCN77_12605.
2) (1R,6S)-1,6-Dihydroxycyclohexa-2,4-diene-1-carboxylate <=> Catechol. (1R,6S)-1,6-Dihydroxycyclohexa-2,4-diene-1-carboxylate + NAD+ <=> Catechol + NADH + CO2 + H+ (R00813, EC 1.3.1.25). Catalysed by dihydroxycyclohexadiene carboxylate dehydrogenase: FCN77_12600.
3) New starting compound: Toluate <=> cis-1,2-Dihydroxy-4-methylcyclohexa-3,5-diene-1-carboxylate. Toluate + Oxygen + NADH + H+ <=> cis-1,2-Dihydroxy-4-methylcyclohexa-3,5-diene-1-carboxylate + NAD+ (R05290, EC 1.14.12.-). Catalysed by benzoate/toluate 1,2-dioxygenase subunit alpha: benA; benzoate/toluate 1,2-dioxygenase subunit beta: benB; benzoate/toluate 1,2-dioxygenase reductase component: FCN77_12605.
4) cis-1,2-Dihydroxy-4-methylcyclohexa-3,5-diene-1-carboxylate <=> 4-Methylcatechol. cis-1,2-Dihydroxy-4-methylcyclohexa-3,5-diene-1-carboxylate + NAD+ <=> 4-Methylcatechol + CO2 + NADH + H+ (R05292, EC 1.3.1.67). Catalysed by dihydroxycyclohexadiene carboxylate dehydrogenase: FCN77_12600.
5) New starting compound: o-Toluate <=> 1,2-Dihydroxy-6-methylcyclohexa-3,5-dienecarboxylate. o-Toluate + Oxygen + NADH + H+ <=> 1,2-Dihydroxy-6-methylcyclohexa-3,5-dienecarboxylate + NAD+ (R05428, EC 1.14.12.-). Catalysed by benzoate/toluate 1,2-dioxygenase subunit alpha: benA; benzoate/toluate 1,2-dioxygenase subunit beta: benB; benzoate/toluate 1,2-dioxygenase reductase component: FCN77_12605.
6) 1,2-Dihydroxy-6-methylcyclohexa-3,5-dienecarboxylate <=> 2,3-Dihydroxytoluene. 1,2-Dihydroxy-6-methylcyclohexa-3,5-dienecarboxylate + NAD+ <=> 2,3-Dihydroxytoluene + NADH + CO2 + H+ (R05314, EC 1.3.1.68). Catalysed by dihydroxycyclohexadiene carboxylate dehydrogenase: FCN77_12600.
7) New starting compound: m-Methylbenzoate <=> 1,6-Dihydroxy-5-methylcyclohexa-2,4-dienecarboxylate. m-Methylbenzoate + NADH + Oxygen + H+ <=> 1,6-Dihydroxy-5-methylcyclohexa-2,4-dienecarboxylate + NAD+ (R05665, EC 1.14.12.-). Catalysed by benzoate/toluate 1,2-dioxygenase subunit alpha: benA; benzoate/toluate 1,2-dioxygenase subunit beta: benB; benzoate/toluate 1,2-dioxygenase reductase component: FCN77_12605.
8) 1,6-Dihydroxy-5-methylcyclohexa-2,4-dienecarboxylate <=> 2,3-Dihydroxytoluene. 1,6-Dihydroxy-5-methylcyclohexa-2,4-dienecarboxylate + NAD+ <=> 2,3-Dihydroxytoluene + CO2 + NADH + H+ (R05309, EC 1.3.1.-). Catalysed by dihydroxycyclohexadiene carboxylate dehydrogenase: FCN77_12600.

## Reaction sequence 3 (genes listed for only part of it)
1) 5-Phospho-alpha-D-ribose 1-diphosphate + L-Glutamine <=> 5-Phosphoribosylamine. 5-Phosphoribosylamine + Diphosphate + L-Glutamate <=> L-Glutamine + 5-Phospho-alpha-D-ribose 1-diphosphate + H2O (R01072, EC 2.4.2.14). Catalysed by amidophosphoribosyltransferase: FCN77_23545.
2) 5-Phosphoribosylamine <=> 5'-Phosphoribosylglycinamide. ATP + 5-Phosphoribosylamine + Glycine <=> ADP + Orthophosphate + 5'-Phosphoribosylglycinamide (R04144, EC 6.3.4.13). Catalysed by phosphoribosylamine---glycine ligase: purD (FCN77_21490).
3) 5'-Phosphoribosylglycinamide <=> 5'-Phosphoribosyl-N-formylglycinamide. Reaction R04325 or R06974.
4) 5'-Phosphoribosyl-N-formylglycinamide <=> 2-(Formamido)-N1-(5'-phosphoribosyl)acetamidine. ATP + 5'-Phosphoribosyl-N-formylglycinamide + L-Glutamine + H2O <=> ADP + Orthophosphate + 2-(Formamido)-N1-(5'-phosphoribosyl)acetamidine + L-Glutamate (R04463, EC 6.3.5.3). Catalysed by phosphoribosylformylglycinamidine synthase subunit PurS: purS (FCN77_03105); phosphoribosylformylglycinamidine synthase subunit PurQ / glutaminase: purQ (FCN77_03100); phosphoribosylformylglycinamidine synthase subunit PurL: purL (FCN77_03095).
5) 2-(Formamido)-N1-(5'-phosphoribosyl)acetamidine <=> Aminoimidazole ribotide. Reaction R04208.
6) Aminoimidazole ribotide <=> 5-Carboxyamino-1-(5-phospho-D-ribosyl)imidazole. Reaction R07404.
7) 5-Carboxyamino-1-(5-phospho-D-ribosyl)imidazole <=> 1-(5-Phospho-D-ribosyl)-5-amino-4-imidazolecarboxylate (R07405, EC 5.4.99.18). Catalysed by 5-(carboxyamino)imidazole ribonucleotide mutase: purE (FCN77_06905).
8) 1-(5-Phospho-D-ribosyl)-5-amino-4-imidazolecarboxylate <=> 1-(5'-Phosphoribosyl)-5-amino-4-(N-succinocarboxamide)-imidazole. Reaction R04591.
9) 1-(5'-Phosphoribosyl)-5-amino-4-(N-succinocarboxamide)-imidazole <=> 1-(5'-Phosphoribosyl)-5-amino-4-imidazolecarboxamide. 1-(5'-Phosphoribosyl)-5-amino-4-(N-succinocarboxamide)-imidazole <=> Fumarate + 1-(5'-Phosphoribosyl)-5-amino-4-imidazolecarboxamide (R04559, EC 4.3.2.2). Catalysed by adenylosuccinate lyase: purB (FCN77_25125).
10) 1-(5'-Phosphoribosyl)-5-amino-4-imidazolecarboxamide <=> 1-(5'-Phosphoribosyl)-5-formamido-4-imidazolecarboxamide. 10-Formyltetrahydrofolate + 1-(5'-Phosphoribosyl)-5-amino-4-imidazolecarboxamide <=> Tetrahydrofolate + 1-(5'-Phosphoribosyl)-5-formamido-4-imidazolecarboxamide (R04560, EC 2.1.2.3). Catalysed by phosphoribosylaminoimidazolecarboxamide formyltransferase / IMP cyclohydrolase: purH (FCN77_06390).
11) 1-(5'-Phosphoribosyl)-5-formamido-4-imidazolecarboxamide <=> IMP. IMP + H2O <=> 1-(5'-Phosphoribosyl)-5-formamido-4-imidazolecarboxamide (R01127, EC 3.5.4.10). Catalysed by phosphoribosylaminoimidazolecarboxamide formyltransferase / IMP cyclohydrolase: purH.

## Reaction sequence 4 (genes listed for only part of it)
1) D-Fructose 6-phosphate <=> D-Glucosamine 6-phosphate. L-Glutamine + D-Fructose 6-phosphate <=> L-Glutamate + D-Glucosamine 6-phosphate (R00768, EC 2.6.1.16). Catalysed by glutamine---fructose-6-phosphate transaminase (isomerizing): glmS (FCN77_18680).
2) D-Glucosamine 6-phosphate <=> alpha-D-Glucosamine 1-phosphate. Reaction R02060.
3) alpha-D-Glucosamine 1-phosphate <=> N-Acetyl-alpha-D-glucosamine 1-phosphate. Acetyl-CoA + alpha-D-Glucosamine 1-phosphate <=> CoA + N-Acetyl-alpha-D-glucosamine 1-phosphate (R05332, EC 2.3.1.157). Catalysed by bifunctional UDP-N-acetylglucosamine pyrophosphorylase / glucosamine-1-phosphate N-acetyltransferase: glmU (FCN77_07060).
4) N-Acetyl-alpha-D-glucosamine 1-phosphate <=> UDP-N-acetyl-alpha-D-glucosamine. UTP + N-Acetyl-alpha-D-glucosamine 1-phosphate <=> Diphosphate + UDP-N-acetyl-alpha-D-glucosamine (R00416, EC 2.7.7.23). Catalysed by bifunctional UDP-N-acetylglucosamine pyrophosphorylase / glucosamine-1-phosphate N-acetyltransferase: glmU.
5) UDP-N-acetyl-alpha-D-glucosamine <=> UDP-N-acetyl-3-(1-carboxyvinyl)-D-glucosamine. Reaction R00660.
6) UDP-N-acetyl-3-(1-carboxyvinyl)-D-glucosamine <=> UDP-N-acetylmuramate. UDP-N-acetylmuramate + NAD+ <=> UDP-N-acetyl-3-(1-carboxyvinyl)-D-glucosamine + NADH + H+ (R03191, EC 1.3.1.98). Catalysed by UDP-N-acetylmuramate dehydrogenase: FCN77_19265. Alternatively: UDP-N-acetylmuramate + NADP+ <=> UDP-N-acetyl-3-(1-carboxyvinyl)-D-glucosamine + NADPH + H+ (R03192, EC 1.3.1.98). Catalysed by UDP-N-acetylmuramate dehydrogenase: FCN77_19265.

## Reaction sequence 5 (genes listed for only part of it)
1) Oxaloacetate + Propanoyl-CoA <=> 2-Methylcitrate. 2-Methylcitrate + CoA <=> Propanoyl-CoA + Oxaloacetate + H2O (R00931, EC 2.3.3.5). Catalysed by 2-methylcitrate synthase: FCN77_08590.
2) 2-Methylcitrate <=> 2-Methyl-trans-aconitate. Reaction R11263.
3) 2-Methyl-trans-aconitate <=> (Z)-But-2-ene-1,2,3-tricarboxylate. Reaction R11264.
Alternative to steps 2-3: 2-Methylcitrate <=> (Z)-But-2-ene-1,2,3-tricarboxylate. 2-Methylcitrate <=> (Z)-But-2-ene-1,2,3-tricarboxylate + H2O (R04424, EC 4.2.1.79). Catalysed by 2-methylcitrate dehydratase: FCN77_08600.
4) (Z)-But-2-ene-1,2,3-tricarboxylate <=> (2S,3R)-3-Hydroxybutane-1,2,3-tricarboxylate. Reaction R04425.
5) (2S,3R)-3-Hydroxybutane-1,2,3-tricarboxylate <=> Succinate. (2S,3R)-3-Hydroxybutane-1,2,3-tricarboxylate <=> Pyruvate + Succinate (R00409, EC 4.1.3.30). Catalysed by isocitrate/methylisocitrate lyase: aceA (FCN77_03345); methylisocitrate lyase: prpB (FCN77_08595).
6) Succinate <=> Fumarate. Quinone + Succinate <=> Hydroquinone + Fumarate (R02164, EC 1.3.5.1). Catalysed by succinate dehydrogenase cytochrome b subunit: sdhC (FCN77_06605), sdhC (FCN77_18200).
7) Fumarate <=> (S)-Malate. (S)-Malate <=> Fumarate + H2O (R01082, EC 4.2.1.2). Catalysed by fumarate hydratase, class II: FCN77_06865.
8) (S)-Malate <=> Oxaloacetate. Reaction R00342 or R00361.

## Reaction sequence 6 (genes listed for only part of it)
1) Phosphoenolpyruvate + D-Erythrose 4-phosphate <=> 2-Dehydro-3-deoxy-D-arabino-heptonate 7-phosphate. Phosphoenolpyruvate + D-Erythrose 4-phosphate + H2O <=> 2-Dehydro-3-deoxy-D-arabino-heptonate 7-phosphate + Orthophosphate (R01826, EC 2.5.1.54). Catalysed by 3-deoxy-7-phosphoheptulonate synthase: FCN77_08745, FCN77_20950.
2) 2-Dehydro-3-deoxy-D-arabino-heptonate 7-phosphate <=> 3-Dehydroquinate. Reaction R03083.
3) 3-Dehydroquinate <=> 3-Dehydroshikimate. 3-Dehydroquinate <=> 3-Dehydroshikimate + H2O (R03084, EC 4.2.1.10). Catalysed by 3-dehydroquinate dehydratase II: aroQ (FCN77_21415).
4) 3-Dehydroshikimate <=> Shikimate. Reaction R02413.
5) Shikimate <=> Shikimate 3-phosphate. Reaction R02412.
6) Shikimate 3-phosphate <=> 5-O-(1-Carboxyvinyl)-3-phosphoshikimate. Phosphoenolpyruvate + Shikimate 3-phosphate <=> Orthophosphate + 5-O-(1-Carboxyvinyl)-3-phosphoshikimate (R03460, EC 2.5.1.19). Catalysed by 3-phosphoshikimate 1-carboxyvinyltransferase: aroA (FCN77_17230).
7) 5-O-(1-Carboxyvinyl)-3-phosphoshikimate <=> Chorismate. 5-O-(1-Carboxyvinyl)-3-phosphoshikimate <=> Chorismate + Orthophosphate (R01714, EC 4.2.3.5). Catalysed by chorismate synthase: aroC (FCN77_15020).

## Reaction sequence 7
1) L-Glutamate <=> 4-Aminobutanoate. L-Glutamate <=> 4-Aminobutanoate + CO2 (R00261, EC 4.1.1.15). Catalysed by glutamate decarboxylase: FCN77_00980.
2) 4-Aminobutanoate <=> Succinate semialdehyde. 4-Aminobutanoate + 2-Oxoglutarate <=> Succinate semialdehyde + L-Glutamate (R01648, EC 2.6.1.19). Catalysed by 4-aminobutyrate aminotransferase / (S)-3-amino-2-methylpropionate transaminase / 5-aminovalerate transaminase: gabT (FCN77_19605).
3) Succinate semialdehyde <=> Succinate. Succinate semialdehyde + NAD+ + H2O <=> Succinate + NADH + H+ (R00713, EC 1.2.1.16). Catalysed by succinate-semialdehyde dehydrogenase / glutarate-semialdehyde dehydrogenase: FCN77_10155. Alternatively: Succinate semialdehyde + NADP+ + H2O <=> Succinate + NADPH + H+ (R00714, EC 1.2.1.16, 1.2.1.79). Catalysed by succinate-semialdehyde dehydrogenase / glutarate-semialdehyde dehydrogenase: FCN77_10155.

## Reaction sequence 8 (genes listed for only part of it)
1) 2-Oxoglutarate + Enzyme N6-(lipoyl)lysine => [Dihydrolipoyllysine-residue succinyltransferase] S-succinyldihydrolipoyllysine. Reaction R00621 then R03316 or R01700.
2) [Dihydrolipoyllysine-residue succinyltransferase] S-succinyldihydrolipoyllysine => Succinyl-CoA + Enzyme N6-(dihydrolipoyl)lysine. Reaction R02570.
3) Enzyme N6-(dihydrolipoyl)lysine <=> Enzyme N6-(lipoyl)lysine. Enzyme N6-(dihydrolipoyl)lysine + NAD+ <=> Enzyme N6-(lipoyl)lysine + NADH + H+ (R07618, EC 1.8.1.4). Catalysed by dihydrolipoyl dehydrogenase: lpdA (FCN77_09025).
4) Succinyl-CoA <=> Succinate. ATP + Succinate + CoA <=> ADP + Orthophosphate + Succinyl-CoA (R00405, EC 6.2.1.5). Catalysed by succinyl-CoA synthetase alpha subunit: sucD (FCN77_04555); succinyl-CoA synthetase beta subunit: sucC (FCN77_04550).
5) Succinate <=> Fumarate. Reaction R02164 (sdhC), as in step 6 of reaction sequence 5.
6) Fumarate <=> (S)-Malate. Reaction R01082 (FCN77_06865), as in step 7 of reaction sequence 5.
7) (S)-Malate <=> Oxaloacetate. Reaction R00342 or R00361.

## Reaction sequence 9 (genes listed for only part of it)
1) Oxaloacetate <=> Phosphoenolpyruvate. Reaction R00431 or R00726 or R00341.
2) Phosphoenolpyruvate <=> 2-Phospho-D-glycerate. Reaction R00658.
3) 2-Phospho-D-glycerate <=> 3-Phospho-D-glycerate (R01518, EC 5.4.2.11). Catalysed by 2,3-bisphosphoglycerate-dependent phosphoglycerate mutase: FCN77_01090, FCN77_04055.
4) 3-Phospho-D-glycerate <=> 3-Phospho-D-glyceroyl phosphate. Reaction R01512.
5) 3-Phospho-D-glyceroyl phosphate <=> D-Glyceraldehyde 3-phosphate. D-Glyceraldehyde 3-phosphate + Orthophosphate + NAD+ <=> 3-Phospho-D-glyceroyl phosphate + NADH + H+ (R01061, EC 1.2.1.12). Catalysed by glyceraldehyde 3-phosphate dehydrogenase (phosphorylating): gap (FCN77_13665), FCN77_16035.
6) D-Glyceraldehyde 3-phosphate <=> Glycerone phosphate. Reaction R01015.
7) Glycerone phosphate + D-Glyceraldehyde 3-phosphate <=> D-Fructose 1,6-bisphosphate. D-Fructose 1,6-bisphosphate <=> Glycerone phosphate + D-Glyceraldehyde 3-phosphate (R01068, EC 4.1.2.13). Catalysed by fructose-bisphosphate aldolase, class II: fbaA (FCN77_03015).
8) D-Fructose 1,6-bisphosphate <=> D-Fructose 6-phosphate. D-Fructose 1,6-bisphosphate + H2O <=> D-Fructose 6-phosphate + Orthophosphate (R00762, EC 3.1.3.11). Catalysed by fructose-1,6-bisphosphatase II: glpX (FCN77_06880).

## Reaction sequence 10
1) Glycine + Lipoylprotein <=> [Protein]-S8-aminomethyldihydrolipoyllysine + CO2 (R03425, EC 1.4.4.2). Catalysed by glycine cleavage system P protein (glycine dehydrogenase): gcvP (FCN77_04300), gcvP (FCN77_22580).
2) [Protein]-S8-aminomethyldihydrolipoyllysine + Tetrahydrofolate <=> Dihydrolipoylprotein + 5,10-Methylenetetrahydrofolate + Ammonia (R04125, EC 2.1.2.10). Catalysed by glycine cleavage system T protein (aminomethyltransferase): gcvT (FCN77_04305), gcvT (FCN77_22575).
3) Dihydrolipoylprotein <=> Lipoylprotein. Dihydrolipoylprotein + NAD+ <=> Lipoylprotein + NADH + H+ (R03815, EC 1.8.1.4). Catalysed by dihydrolipoyl dehydrogenase: lpdA.
4) From the substrate of step 2: Glycine + Tetrahydrofolate <=> Ammonia + 5,10-Methylenetetrahydrofolate. Glycine + Tetrahydrofolate + NAD+ <=> 5,10-Methylenetetrahydrofolate + Ammonia + CO2 + NADH + H+ (R01221, EC 1.4.1.27). Catalysed by glycine cleavage system P protein (glycine dehydrogenase): gcvP; dihydrolipoyl dehydrogenase: lpdA; glycine cleavage system T protein (aminomethyltransferase): gcvT; glycine cleavage system H protein: gcvH (FCN77_04310), gcvH (FCN77_08680), gcvH (FCN77_22570).

## Reaction sequence 11
1) 3-Methyl-2-oxobutanoic acid + Acetyl-CoA <=> alpha-Isopropylmalate. alpha-Isopropylmalate + CoA <=> Acetyl-CoA + 3-Methyl-2-oxobutanoic acid + H2O (R01213, EC 2.3.3.13). Catalysed by 2-isopropylmalate synthase: leuA (FCN77_14555).
2) alpha-Isopropylmalate => (2R,3S)-3-Isopropylmalate. alpha-Isopropylmalate <=> 2-Isopropylmaleate + H2O (R03968, EC 4.2.1.33). Catalysed by 3-isopropylmalate/(R)-2-methylmalate dehydratase large subunit: leuC (FCN77_16510); 3-isopropylmalate/(R)-2-methylmalate dehydratase small subunit: leuD (FCN77_16505). Then: (2R,3S)-3-Isopropylmalate <=> 2-Isopropylmaleate + H2O (R04001, EC 4.2.1.33). Catalysed by 3-isopropylmalate/(R)-2-methylmalate dehydratase large subunit: leuC; 3-isopropylmalate/(R)-2-methylmalate dehydratase small subunit: leuD.
3) (2R,3S)-3-Isopropylmalate <=> 4-Methyl-2-oxopentanoate. (2R,3S)-3-Isopropylmalate + NAD+ <=> (2S)-2-Isopropyl-3-oxosuccinate + NADH + H+ (R04426, EC 1.1.1.85). Catalysed by 3-isopropylmalate dehydrogenase: FCN77_16575. Then: 4-Methyl-2-oxopentanoate + CO2 <=> (2S)-2-Isopropyl-3-oxosuccinate (R01652). Non-enzymatic.

## Reaction sequence 12
1) Octanoyl-[acp] <=> [Lipoyl-carrier protein E2]-N6-octanoyl-L-lysine. Octanoyl-[acp] + Lipoyl-carrier protein E2 <=> [Lipoyl-carrier protein E2]-N6-octanoyl-L-lysine + Acyl-carrier protein (R12427, EC 2.3.1.181). Catalysed by lipoyl(octanoyl) transferase: lipB (FCN77_08985).
2) [Lipoyl-carrier protein E2]-N6-octanoyl-L-lysine <=> Enzyme N6-(dihydrolipoyl)lysine. [Lipoyl-carrier protein E2]-N6-octanoyl-L-lysine + [Fe-S] cluster scaffold protein carrying a [4Fe-4S]2+ cluster + 2 S-Adenosyl-L-methionine + 2 Reduced [2Fe-2S] ferredoxin + 8 H+ <=> Enzyme N6-(dihydrolipoyl)lysine + [Fe-S] cluster scaffold protein + 2 Hydrogen sulfide + 4 Fe2+ + 2 L-Methionine + 2 5'-Deoxyadenosine + 2 Oxidized [2Fe-2S] ferredoxin (R12423, EC 2.8.1.8). Catalysed by lipoyl synthase: lipA (FCN77_08980), lipA (FCN77_22555).
3) From the substrate of step 1: Octanoyl-[acp] <=> [Glycine cleavage system H]-N6-octanoyl-L-lysine. Octanoyl-[acp] + Glycine cleavage system H <=> [Glycine cleavage system H]-N6-octanoyl-L-lysine + Acyl-carrier protein (R12428, EC 2.3.1.181). Catalysed by lipoyl(octanoyl) transferase: lipB.
4) [Glycine cleavage system H]-N6-octanoyl-L-lysine <=> Dihydrolipoylprotein. [Glycine cleavage system H]-N6-octanoyl-L-lysine + [Fe-S] cluster scaffold protein carrying a [4Fe-4S]2+ cluster + 2 S-Adenosyl-L-methionine + 2 Reduced [2Fe-2S] ferredoxin + 8 H+ <=> Dihydrolipoylprotein + [Fe-S] cluster scaffold protein + 2 Hydrogen sulfide + 4 Fe2+ + 2 L-Methionine + 2 5'-Deoxyadenosine + 2 Oxidized [2Fe-2S] ferredoxin (R12424, EC 2.8.1.8). Catalysed by lipoyl synthase: lipA.

## Reaction sequence 13 (genes listed for only part of it)
1) UDP <=> dUDP. Reaction R02018 (nrdE, nrdF), as in step 7 of reaction sequence 1.
2) dUDP <=> dUTP. Reaction R02331 (FCN77_15780), as in step 8 of reaction sequence 1.
3) dUTP <=> dUMP. Reaction R02100.
4) dUMP <=> dTMP. Reaction R02101 or R06613.
5) dTMP <=> dTDP. ATP + dTMP <=> ADP + dTDP (R02094, EC 2.7.4.9). Catalysed by dTMP kinase: FCN77_04035.
6) dTDP <=> dTTP. ATP + dTDP <=> ADP + dTTP (R02093, EC 2.7.4.6). Catalysed by nucleoside-diphosphate kinase: FCN77_15780.

## Reaction sequence 14 (genes listed for only part of it)
1) IMP <=> N6-(1,2-Dicarboxyethyl)-AMP. GTP + IMP + L-Aspartate <=> GDP + Orthophosphate + N6-(1,2-Dicarboxyethyl)-AMP (R01135, EC 6.3.4.4). Catalysed by adenylosuccinate synthase: FCN77_03030.
2) N6-(1,2-Dicarboxyethyl)-AMP <=> AMP. N6-(1,2-Dicarboxyethyl)-AMP <=> Fumarate + AMP (R01083, EC 4.3.2.2). Catalysed by adenylosuccinate lyase: purB.
3) AMP => ADP. Reaction R00127 or R00333.
4) ADP <=> ATP. ATP + NDP <=> ADP + Nucleoside triphosphate (R00331, EC 2.7.4.6). Catalysed by nucleoside-diphosphate kinase: FCN77_15780.

## Reaction sequence 15 (genes listed for only part of it)
1) D-Fructose 6-phosphate + D-Glyceraldehyde 3-phosphate <=> D-Erythrose 4-phosphate + D-Xylulose 5-phosphate. Reaction R01067.
2) D-Erythrose 4-phosphate + D-Fructose 6-phosphate <=> Sedoheptulose 7-phosphate + D-Glyceraldehyde 3-phosphate. Sedoheptulose 7-phosphate + D-Glyceraldehyde 3-phosphate <=> D-Erythrose 4-phosphate + D-Fructose 6-phosphate (R08575, EC 2.2.1.2). Catalysed by transaldolase: tal (FCN77_13710).
3) Sedoheptulose 7-phosphate + D-Glyceraldehyde 3-phosphate <=> D-Ribose 5-phosphate + D-Xylulose 5-phosphate. Reaction R01641.
4) D-Xylulose 5-phosphate <=> D-Ribulose 5-phosphate. D-Ribulose 5-phosphate <=> D-Xylulose 5-phosphate (R01529, EC 5.1.3.1). Catalysed by ribulose-phosphate 3-epimerase: FCN77_10850.
5) D-Ribulose 5-phosphate <=> D-Ribose 5-phosphate. D-Ribose 5-phosphate <=> D-Ribulose 5-phosphate (R01056, EC 5.3.1.6). Catalysed by ribose 5-phosphate isomerase B: FCN77_04900, FCN77_15865.

## Reaction sequence 16 (genes listed for only part of it)
1) Pimeloyl-[acyl-carrier protein] <=> 8-Amino-7-oxononanoate. Reaction R10124.
2) New starting compound: Pimeloyl-CoA <=> 8-Amino-7-oxononanoate. Reaction R03210.
3) 8-Amino-7-oxononanoate <=> 7,8-Diaminononanoate. S-Adenosyl-L-methionine + 8-Amino-7-oxononanoate <=> S-Adenosyl-4-methylthio-2-oxobutanoate + 7,8-Diaminononanoate (R03231, EC 2.6.1.62). Catalysed by adenosylmethionine---8-amino-7-oxononanoate aminotransferase: FCN77_12720.
4) 7,8-Diaminononanoate <=> Dethiobiotin. ATP + 7,8-Diaminononanoate + CO2 <=> ADP + Orthophosphate + Dethiobiotin (R03182, EC 6.3.3.3). Catalysed by dethiobiotin synthetase: bioD (FCN77_12710).
5) Dethiobiotin <=> Biotin. Dethiobiotin + Sulfur donor + 2 S-Adenosyl-L-methionine + 2 e- + 2 H+ <=> Biotin + 2 L-Methionine + 2 5'-Deoxyadenosine (R01078, EC 2.8.1.6). Catalysed by biotin synthase: bioB (FCN77_12730).

## Reaction sequence 17
1) Nitrate <=> Nitrite. Nitrite + Acceptor + H2O <=> Nitrate + Reduced acceptor (R00798, EC 1.7.99.-). Catalysed by nitrate reductase / nitrite oxidoreductase, beta subunit: narH (FCN77_01730); assimilatory nitrate reductase catalytic subunit: FCN77_07310; nitrate reductase gamma subunit: narI (FCN77_01740).
2) Nitrite <=> Ammonia. Ammonia + 3 NAD+ + 2 H2O <=> Nitrite + 3 NADH + 3 H+ (R00787, EC 1.7.1.15). Catalysed by nitrite reductase (NADH) small subunit: nirD (FCN77_07270).

## Reaction sequence 18 (genes listed for only part of it)
1) D-Glucose 1-phosphate <=> dTDP-glucose. dTTP + D-Glucose 1-phosphate <=> Diphosphate + dTDP-glucose (R02328, EC 2.7.7.24). Catalysed by glucose-1-phosphate thymidylyltransferase: rfbA (FCN77_17400).
2) dTDP-glucose <=> dTDP-4-oxo-6-deoxy-D-glucose. dTDP-glucose <=> dTDP-4-oxo-6-deoxy-D-glucose + H2O (R06513, EC 4.2.1.46). Catalysed by dTDP-glucose 4,6-dehydratase: rfbB (FCN77_17355).
3) dTDP-4-oxo-6-deoxy-D-glucose <=> dTDP-4-dehydro-beta-L-rhamnose. Reaction R06514.
4) dTDP-4-dehydro-beta-L-rhamnose <=> dTDP-L-rhamnose. Reaction R02777.

## Reaction sequence 19 (genes listed for only part of it)
1) D-Fructose 6-phosphate <=> D-Mannose 6-phosphate. D-Mannose 6-phosphate <=> D-Fructose 6-phosphate (R00772, EC 5.3.1.8). Catalysed by mannose-6-phosphate isomerase: manA (FCN77_06895).
2) D-Mannose 6-phosphate <=> D-Mannose 1-phosphate. Reaction R01818.
3) D-Mannose 1-phosphate <=> GDP-mannose. GTP + D-Mannose 1-phosphate <=> Diphosphate + GDP-mannose (R00885, EC 2.7.7.13). Catalysed by mannose-1-phosphate guanylyltransferase: FCN77_06610.

## Reaction sequence 20 (genes listed for only part of it)
1) Pyruvate <=> (S)-2-Acetolactate. (S)-2-Acetolactate + CO2 <=> 2 Pyruvate (R00226, EC 2.2.1.6). Catalysed by acetolactate synthase I/II/III large subunit: FCN77_04750; acetolactate synthase I/III small subunit: ilvN (FCN77_16615).
2) (S)-2-Acetolactate <=> 3-Hydroxy-3-methyl-2-oxobutanoic acid (R05071, EC 1.1.1.86). Catalysed by ketol-acid reductoisomerase: ilvC (FCN77_16610).
3) 3-Hydroxy-3-methyl-2-oxobutanoic acid => (R)-2,3-Dihydroxy-3-methylbutanoate. (R)-2,3-Dihydroxy-3-methylbutanoate + NADP+ <=> 3-Hydroxy-3-methyl-2-oxobutanoic acid + NADPH + H+ (R04440, EC 1.1.1.86). Catalysed by ketol-acid reductoisomerase: ilvC.
Alternative to steps 2-3: (S)-2-Acetolactate => (R)-2,3-Dihydroxy-3-methylbutanoate. (R)-2,3-Dihydroxy-3-methylbutanoate + NADP+ <=> (S)-2-Acetolactate + NADPH + H+ (R04439, EC 1.1.1.86). Catalysed by ketol-acid reductoisomerase: ilvC.
4) (R)-2,3-Dihydroxy-3-methylbutanoate <=> 3-Methyl-2-oxobutanoic acid. (R)-2,3-Dihydroxy-3-methylbutanoate <=> 3-Methyl-2-oxobutanoic acid + H2O (R04441, EC 4.2.1.9). Catalysed by dihydroxy-acid dehydratase: ilvD (FCN77_16625).
5) 3-Methyl-2-oxobutanoic acid <=> L-Valine. Reaction R01214.
6) New starting compound: 2-Oxobutanoate <=> (S)-2-Aceto-2-hydroxybutanoate. Pyruvate + 2-Oxobutanoate <=> (S)-2-Aceto-2-hydroxybutanoate + CO2 (R08648, EC 2.2.1.6). Catalysed by acetolactate synthase I/II/III large subunit: FCN77_04750; acetolactate synthase I/III small subunit: ilvN.
7) (S)-2-Aceto-2-hydroxybutanoate <=> (R)-3-Hydroxy-3-methyl-2-oxopentanoate (R05069, EC 1.1.1.86). Catalysed by ketol-acid reductoisomerase: ilvC.
8) (R)-3-Hydroxy-3-methyl-2-oxopentanoate => (R)-2,3-Dihydroxy-3-methylpentanoate. (R)-2,3-Dihydroxy-3-methylpentanoate + NADP+ <=> (R)-3-Hydroxy-3-methyl-2-oxopentanoate + NADPH + H+ (R05068, EC 1.1.1.86). Catalysed by ketol-acid reductoisomerase: ilvC.
9) (R)-2,3-Dihydroxy-3-methylpentanoate <=> (S)-3-Methyl-2-oxopentanoic acid. (R)-2,3-Dihydroxy-3-methylpentanoate <=> (S)-3-Methyl-2-oxopentanoic acid + H2O (R05070, EC 4.2.1.9). Catalysed by dihydroxy-acid dehydratase: ilvD.
10) (S)-3-Methyl-2-oxopentanoic acid <=> L-Isoleucine. Reaction R02199.

## Reaction sequence 21 (genes listed for only part of it)
1) beta-D-Glucose 6-phosphate <=> D-Glucono-1,5-lactone 6-phosphate. Reaction R02736 or R10907.
2) D-Glucono-1,5-lactone 6-phosphate <=> 6-Phospho-D-gluconate. D-Glucono-1,5-lactone 6-phosphate + H2O <=> 6-Phospho-D-gluconate (R02035, EC 3.1.1.31). Catalysed by 6-phosphogluconolactonase: pgl (FCN77_13690).
3) 6-Phospho-D-gluconate <=> D-Ribulose 5-phosphate. 6-Phospho-D-gluconate + NADP+ <=> D-Ribulose 5-phosphate + CO2 + NADPH + H+ (R01528, EC 1.1.1.44). Catalysed by 6-phosphogluconate dehydrogenase: gnd (FCN77_00015), gndA (FCN77_16090). Alternatively: 6-Phospho-D-gluconate + NAD+ <=> D-Ribulose 5-phosphate + CO2 + NADH + H+ (R10221, EC 1.1.1.343). Catalysed by 6-phosphogluconate dehydrogenase: gnd, gndA.
4) D-Ribulose 5-phosphate <=> D-Xylulose 5-phosphate. Reaction R01529 (FCN77_10850), as in step 4 of reaction sequence 15.
5) From the product of step 3: D-Ribulose 5-phosphate <=> D-Ribose 5-phosphate. Reaction R01056 (FCN77_04900, FCN77_15865), as in step 5 of reaction sequence 15.
6) D-Ribose 5-phosphate + D-Xylulose 5-phosphate <=> Sedoheptulose 7-phosphate + D-Glyceraldehyde 3-phosphate. Reaction R01641.
7) Sedoheptulose 7-phosphate + D-Glyceraldehyde 3-phosphate <=> D-Erythrose 4-phosphate + D-Fructose 6-phosphate. Reaction R08575 (tal), as in step 2 of reaction sequence 15.
8) D-Erythrose 4-phosphate + D-Xylulose 5-phosphate <=> D-Fructose 6-phosphate + D-Glyceraldehyde 3-phosphate. Reaction R01067.
9) D-Fructose 6-phosphate <=> alpha-D-Glucose 6-phosphate. Reaction R13199.
10) alpha-D-Glucose 6-phosphate <=> beta-D-Glucose 6-phosphate. Reaction R02739.

## Reaction sequence 22 (genes listed for only part of it)
1) GTP <=> Formamidopyrimidine nucleoside triphosphate. GTP + H2O <=> Formamidopyrimidine nucleoside triphosphate (R00428, EC 3.5.4.16). Catalysed by GTP cyclohydrolase IA: folE (FCN77_00835).
2) Formamidopyrimidine nucleoside triphosphate <=> 2,5-Diaminopyrimidine nucleoside triphosphate. Formamidopyrimidine nucleoside triphosphate + H2O <=> 2,5-Diaminopyrimidine nucleoside triphosphate + Formate (R05046, EC 3.5.4.16). Catalysed by GTP cyclohydrolase IA: folE.
3) 2,5-Diaminopyrimidine nucleoside triphosphate <=> 2,5-Diamino-6-(5'-triphosphoryl-3',4'-trihydroxy-2'-oxopentyl)-amino-4-oxopyrimidine (R05048, EC 3.5.4.16). Catalysed by GTP cyclohydrolase IA: folE.
4) 2,5-Diamino-6-(5'-triphosphoryl-3',4'-trihydroxy-2'-oxopentyl)-amino-4-oxopyrimidine <=> 7,8-Dihydroneopterin 3'-triphosphate. 7,8-Dihydroneopterin 3'-triphosphate + H2O <=> 2,5-Diamino-6-(5'-triphosphoryl-3',4'-trihydroxy-2'-oxopentyl)-amino-4-oxopyrimidine (R04639, EC 3.5.4.16). Catalysed by GTP cyclohydrolase IA: folE.
5) 7,8-Dihydroneopterin 3'-triphosphate <=> 6-Carboxy-5,6,7,8-tetrahydropterin. Reaction R09959.
6) 6-Carboxy-5,6,7,8-tetrahydropterin <=> 7-Carboxy-7-carbaguanine. 6-Carboxy-5,6,7,8-tetrahydropterin <=> 7-Carboxy-7-carbaguanine + Ammonia (R10002, EC 4.3.99.3). Catalysed by 7-carboxy-7-deazaguanine synthase: queE (FCN77_05625).
7) 7-Carboxy-7-carbaguanine <=> 7-Cyano-7-carbaguanine. 2 ATP + Ammonia + 7-Carboxy-7-carbaguanine <=> 2 AMP + 2 Diphosphate + 7-Cyano-7-carbaguanine (R09978, EC 6.3.4.20). Catalysed by 7-cyano-7-deazaguanine synthase: queC (FCN77_05630).
8) 7-Cyano-7-carbaguanine <=> 7-Aminomethyl-7-carbaguanine. Reaction R07605.

## Reaction sequence 23 (genes listed for only part of it)
1) L-Glutamyl-tRNA(Glu) <=> (S)-4-Amino-5-oxopentanoate. Reaction R04109.
2) (S)-4-Amino-5-oxopentanoate <=> 5-Aminolevulinate. Reaction R02272.
3) 5-Aminolevulinate <=> Porphobilinogen. 2 5-Aminolevulinate <=> Porphobilinogen + 2 H2O (R00036, EC 4.2.1.24). Catalysed by porphobilinogen synthase: hemB (FCN77_17795).
4) Porphobilinogen <=> Hydroxymethylbilane. 4 Porphobilinogen + H2O <=> Hydroxymethylbilane + 4 Ammonia (R00084, EC 2.5.1.61). Catalysed by hydroxymethylbilane synthase: hemC (FCN77_17805).
5) Hydroxymethylbilane <=> Uroporphyrinogen III. Reaction R03165.
6) Uroporphyrinogen III <=> Precorrin 2. 2 S-Adenosyl-L-methionine + Uroporphyrinogen III <=> 2 S-Adenosyl-L-homocysteine + Precorrin 2 (R03194, EC 2.1.1.107). Catalysed by uroporphyrin-III C-methyltransferase / precorrin-2 dehydrogenase / sirohydrochlorin ferrochelatase: cobA (FCN77_19665); uroporphyrin-III C-methyltransferase: cobA (FCN77_07260).
7) Precorrin 2 <=> Sirohydrochlorin. Precorrin 2 + NAD+ <=> Sirohydrochlorin + NADH + H+ (R03947, EC 1.3.1.76). Catalysed by uroporphyrin-III C-methyltransferase / precorrin-2 dehydrogenase / sirohydrochlorin ferrochelatase: cobA.
8) Sirohydrochlorin <=> Siroheme. Siroheme + 2 H+ <=> Fe2+ + Sirohydrochlorin (R02864, EC 4.99.1.4). Catalysed by uroporphyrin-III C-methyltransferase / precorrin-2 dehydrogenase / sirohydrochlorin ferrochelatase: cobA.

## Reaction sequence 24 (genes listed for only part of it)
1) D-Glucose 1-phosphate <=> ADP-glucose. ATP + D-Glucose 1-phosphate <=> Diphosphate + ADP-glucose (R00948, EC 2.7.7.27). Catalysed by glucose-1-phosphate adenylyltransferase: glgC (FCN77_14000).
2) ADP-glucose <=> Amylose. Reaction R02421.
3) Amylose <=> Starch. Reaction R02110.
4) Starch <=> Maltodextrin. Starch + n H2O <=> (n+1) Maltodextrin (R11261, EC 3.2.1.68). Catalysed by isoamylase: glgX (FCN77_18665).
5) Maltodextrin <=> 1-alpha-D-[(1->4)-alpha-D-Glucosyl](n-1)-alpha-D-glucopyranoside (R01824, EC 5.4.99.15). Catalysed by (1->4)-alpha-D-glucan 1-alpha-D-glucosylmutase: treY (FCN77_18660).
6) 1-alpha-D-[(1->4)-alpha-D-Glucosyl](n-1)-alpha-D-glucopyranoside <=> alpha,alpha-Trehalose. 1-alpha-D-[(1->4)-alpha-D-Glucosyl](n-1)-alpha-D-glucopyranoside + H2O <=> alpha,alpha-Trehalose + Maltodextrin (R11256, EC 3.2.1.141). Catalysed by maltooligosyltrehalose trehalohydrolase: treZ (FCN77_18655).

## Reaction sequence 25
1) Dimethylallyl diphosphate + Isopentenyl diphosphate <=> Geranyl diphosphate. Dimethylallyl diphosphate + Isopentenyl diphosphate <=> Diphosphate + Geranyl diphosphate (R01658, EC 2.5.1.1). Catalysed by geranylgeranyl diphosphate synthase, type I: FCN77_08765.
2) Geranyl diphosphate + Isopentenyl diphosphate <=> trans,trans-Farnesyl diphosphate. Geranyl diphosphate + Isopentenyl diphosphate <=> Diphosphate + trans,trans-Farnesyl diphosphate (R02003, EC 2.5.1.10). Catalysed by geranylgeranyl diphosphate synthase, type I: FCN77_08765.
3) trans,trans-Farnesyl diphosphate + Isopentenyl diphosphate <=> Geranylgeranyl diphosphate. trans,trans-Farnesyl diphosphate + Isopentenyl diphosphate <=> Diphosphate + Geranylgeranyl diphosphate (R02061, EC 2.5.1.29). Catalysed by geranylgeranyl diphosphate synthase, type I: FCN77_08765.

## Reaction sequence 26 (genes listed for only part of it)
1) L-Glutamate <=> N-Acetyl-L-glutamate. Acetyl-CoA + L-Glutamate <=> CoA + N-Acetyl-L-glutamate (R00259, EC 2.3.1.1). Catalysed by glutamate N-acetyltransferase / amino-acid N-acetyltransferase: argJ (FCN77_08445).
2) N-Acetyl-L-glutamate <=> N-Acetyl-L-glutamate 5-phosphate. ATP + N-Acetyl-L-glutamate <=> ADP + N-Acetyl-L-glutamate 5-phosphate (R02649, EC 2.7.2.8). Catalysed by acetylglutamate kinase: argB (FCN77_08450).
3) N-Acetyl-L-glutamate 5-phosphate <=> N-Acetyl-L-glutamate 5-semialdehyde. Reaction R03443.
4) N-Acetyl-L-glutamate 5-semialdehyde <=> N-Acetylornithine. Reaction R02283.
5) N-Acetylornithine <=> L-Ornithine. N-Acetylornithine + L-Glutamate <=> L-Ornithine + N-Acetyl-L-glutamate (R02282, EC 2.3.1.35). Catalysed by glutamate N-acetyltransferase / amino-acid N-acetyltransferase: argJ.

## Reaction sequence 27 (genes listed for only part of it)
1) IMP <=> Xanthosine 5'-phosphate. Reaction R01130.
2) Xanthosine 5'-phosphate <=> GMP. ATP + Xanthosine 5'-phosphate + Ammonia <=> AMP + Diphosphate + GMP (R01230, EC 6.3.5.2). Catalysed by GMP synthase (glutamine-hydrolysing): FCN77_07325, guaA (FCN77_18475). Alternatively: ATP + Xanthosine 5'-phosphate + L-Glutamine + H2O <=> AMP + Diphosphate + GMP + L-Glutamate (R01231, EC 6.3.5.2). Catalysed by GMP synthase (glutamine-hydrolysing): FCN77_07325, guaA.

This pathway is Metabolic pathways - Arthrobacter sp. 24S4-2.
KEGG pathway artz01100
Class: Pathway map
